One subsystem of KBase model GCF_000012405.1, a genome-scale metabolic model of Thermobifida fusca YX: 5 reactions and 8 genes.
The model file names no subsystems; reactions are grouped by the subsystem or pathway that their identifiers have in BiGG, VMH, KEGG or MetaCyc, so a group may be only a fragment of its pathway.

reaction | equation | compartment | EC | gene rule | PMID
2C-methyl-D-erythritol 2,4 cyclodiphosphate dehydratase | NADH + H+ + 2-C-methyl-D-erythritol2-4-cyclodiphosphate -> H2O + NAD + 1-Hydroxy-2-methyl-2-butenyl 4-diphosphate | cytosol | - | ispG [TFU_RS03730] | -
S-adenosylmethione:2-demethylmenaquinone methyltransferase | S-Adenosyl-L-methionine + 2-Demethylmenaquinone 8 -> S-Adenosyl-homocysteine + H+ + Menaquinone 8 | cytosol | - | TFU_RS00740 | -
Cobalt-precorrin-2 C(20)-methyltransferase | S-Adenosyl-L-methionine + 2 H+ + Cobalt-precorrin 2 <-> S-Adenosyl-homocysteine + Cobalt-precorrin 3 | cytosol | 2.1.1.151 | TFU_RS01565 | -
thiazole phosphate synthesis | ATP + L-Tyrosine + L-Cysteine + 1-deoxy-D-xylulose5-phosphate -> H2O + CO2 + PPi + AMP + L-Alanine + 2 H+ + 4-Methyl-5--2-phosphoethyl-thiazole + 4-Hydroxy-benzylalcohol | cytosol | - | moeZ [TFU_RS02590] and TFU_RS05205 and thiS [TFU_RS05210] and TFU_RS02970 and TFU_RS00135 | -
4-amino-2-methyl-5-phosphomethylpyrimidine synthetase | H2O + NAD + AIR -> NADH + 2 Formate + 4 H+ + 4-Amino-5-phosphomethyl-2-methylpyrimidine | cytosol | - | - | -

Subsystem: Cofactor and Prosthetic Group Biosynthesis